Pentose phosphate pathway in Escherichia coli P0299438 6
Subsystem of AGORA2 Escherichia coli P0299438 6, a genome-scale metabolic model of Escherichia coli P0299438 6, version 2.01. It holds 26 reactions and 20 genes.

1. 5-dehydro-D-gluconate reductase (5DGLCNR), EC 1.1.1.69
   5-Dehydro-D-gluconate + H+ + NADPH <=> D-gluconate + NADP+  (cytosol)

2. gluconokinase (GNK), EC 2.7.1.12
   ATP + D-gluconate => 6-Phospho-D-gluconate + ADP + H+  (cytosol)
   Genes: ECP02994386_RS19000

3. 6-phosphogluconate dehydratase (EDD), EC 4.2.1.12
   6-Phospho-D-gluconate => 2-Dehydro-3-deoxy-D-gluconate 6-phosphate + H2O  (cytosol)
   Genes: 1116041.3.1957_2.peg

4. 2-dehydro-3-deoxy-phosphogluconate aldolase (EDA), EC 4.1.2.14
   2-Dehydro-3-deoxy-D-gluconate 6-phosphate => Glyceraldehyde 3-phosphate + Pyruvate  (cytosol)

5. 2-Deoxy-D-ribose-5-phosphate acetaldehyde-lyase (DRPAr), EC 4.1.2.4
   2-deoxy-D-ribose 5-phosphate(2-) <=> Acetaldehyde + Glyceraldehyde 3-phosphate  (cytosol)
   Genes: ECP02994386_RS24815

6. Transaldolase (TALA), EC 2.2.1.2
   Glyceraldehyde 3-phosphate + Sedoheptulose 7-phosphate <=> D-Erythrose 4-phosphate + D-Fructose 6-phosphate  (cytosol)
   Genes: 1116041.3.2644_41.peg or 1116041.3.4_41.peg

7. Sedoheptulose 1,7-bisphosphate D-glyceraldehyde-3-phosphate-lyase (FBA3), EC 4.1.2.13
   Sedoheptulose 1,7-bisphosphate <=> Dihydroxyacetone phosphate + D-Erythrose 4-phosphate  (cytosol)
   Genes: ECP02994386_RS16040 or ECP02994386_RS11675

8. Transketolase (TKT2), EC 2.2.1.1
   D-Erythrose 4-phosphate + D-xylulose 5-phosphate(2-) <=> D-Fructose 6-phosphate + Glyceraldehyde 3-phosphate  (cytosol)
   Genes: 1116041.3.2645_42.peg or 1116041.3.3130_42.peg

9. Transketolase (TKT1), EC 2.2.1.1
   alpha-D-Ribose 5-phosphate + D-xylulose 5-phosphate(2-) <=> Glyceraldehyde 3-phosphate + Sedoheptulose 7-phosphate  (cytosol)
   Genes: 1116041.3.2645_42.peg or 1116041.3.3130_42.peg

10. ATPSedoheptulose 7-phosphate 1-phosphotransferase (PFK_3), EC 2.7.1.11
   ATP + Sedoheptulose 7-phosphate => ADP + H+ + Sedoheptulose 1,7-bisphosphate  (cytosol)
   Genes: ECP02994386_RS21915

11. Phosphogluconate Dehydrogenase (GND), EC 1.1.1.351, 1.1.1.44
   6-Phospho-D-gluconate + NADP+ => CO2 + NADPH + D-ribulose 5-phosphate(2-)  (cytosol)
   Genes: 1116041.3.2158_18.peg

12. Ribulose 5-Phosphate 3-Epimerase (RPE), EC 5.1.3.1
   D-ribulose 5-phosphate(2-) <=> D-xylulose 5-phosphate(2-)  (cytosol)
   Genes: ECP02994386_RS18725

13. Ribose-5-Phosphate Isomerase (RPI), EC 5.3.1.6
   alpha-D-Ribose 5-phosphate <=> D-ribulose 5-phosphate(2-)  (cytosol)

14. Deoxyribokinase (DRBK), EC 2.7.1.15
   ATP + 2-deoxy-D-ribose => 2-deoxy-D-ribose 5-phosphate(2-) + ADP + H+  (cytosol)
   Genes: ECP02994386_RS04150 or ECP02994386_RS20855

15. 2-Deoxy-D-Ribose 1-Phosphate 1, 5-Phosphomutase Ec:5.4.2.7 (r0570)
   2-Deoxy-D-ribose 1-phosphate <=> 2-deoxy-D-ribose 5-phosphate(2-)  (cytosol)
   Genes: ECP02994386_RS24825

16. beta-D-Glucose-6-phosphateNADP+ 1-oxoreductase (G6PBDH), EC 1.1.1.49
   beta-D-glucose 6-phosphate + NADP+ <=> 6-phospho-D-glucono-1,5-lactone + H+ + NADPH  (cytosol)
   Genes: 1116041.3.1958_46.peg

17. 6-Phosphogluconolactonase (PGL), EC 3.1.1.31
   6-phospho-D-glucono-1,5-lactone + H2O => 6-Phospho-D-gluconate + H+  (cytosol)
   Genes: 1116041.3.761_32.peg

18. glucose 6-phosphate dehydrogenase (G6PDH2)
   D-Glucose 6-phosphate + NADP+ => 6-phospho-D-glucono-1,5-lactone + H+ + NADPH  (cytosol)
   Genes: 1116041.3.1958_46.peg

19. Glucose dehydrogenase (ubiquinone-8 as acceptor), periplasmatic (GLCDepp)
   D-glucose [periplasm] + H2O [periplasm] + Ubiquinone-8 [cytosol] => D-gluconate [periplasm] + H+ [periplasm] + Ubiquinol-8 [cytosol]

20. L-idonate 5-dehydrogenase (IDOND), EC 1.1.1.264
   5-Dehydro-D-gluconate + H+ + NADH <=> L-Idonate + NAD+  (cytosol)

21. Phosphopentomutase (PPM), EC 5.4.2.-, 5.4.2.2, 5.4.2.7
   alpha-D-Ribose 1-phosphate <=> alpha-D-Ribose 5-phosphate  (cytosol)
   Genes: ECP02994386_RS24825

22. Phosphoribosylpyrophosphate Synthetase (PRPPS), EC 2.7.6.1
   ATP + alpha-D-Ribose 5-phosphate <=> AMP + H+ + 5-Phospho-alpha-D-ribose 1-diphosphate  (cytosol)
   Genes: ECP02994386_RS06940

23. Ribokinase (RBK), EC 2.7.1.15
   ATP + D-ribose => ADP + H+ + alpha-D-Ribose 5-phosphate  (cytosol)
   Genes: ECP02994386_RS04150 or ECP02994386_RS20855

24. D-Ribulokinase (RBK_D), EC 2.7.1.47
   ATP + D-ribulose => ADP + H+ + D-ribulose 5-phosphate(2-)  (cytosol)
   Genes: ECP02994386_RS00315

25. L-ribulokinase (L-ribulose) (RBK_L1), EC 2.7.1.16
   ATP + L-Ribulose => ADP + H+ + L-Ribulose 5-phosphate  (cytosol)
   Genes: ECP02994386_RS00315

26. Xylulokinase (XYLK), EC 2.7.1.17
   ATP + D-xylulose => ADP + H+ + D-xylulose 5-phosphate(2-)  (cytosol)
   Genes: ECP02994386_RS19710

Genes: ECP02994386_RS04150, ECP02994386_RS20855, ECP02994386_RS24815, 1116041.3.1957_2.peg, ECP02994386_RS16040, ECP02994386_RS11675, 1116041.3.1958_46.peg, 1116041.3.2158_18.peg, ECP02994386_RS19000, ECP02994386_RS21915, 1116041.3.761_32.peg, ECP02994386_RS24825, ECP02994386_RS06940, ECP02994386_RS00315, ECP02994386_RS18725, 1116041.3.2644_41.peg, 1116041.3.4_41.peg, 1116041.3.2645_42.peg, 1116041.3.3130_42.peg, ECP02994386_RS19710